One subsystem of MegaModel for ASV00336;seqs=68229;samples=314 from 1 members (ModelSEED/MicrobiomeNotebooks), a genome-scale metabolic model of Blautia hydrogenotrophica DSM 10507: 7 reactions and 18 genes.
The model file names no subsystems; reactions are grouped by the subsystem or pathway that their identifiers have in BiGG, VMH, KEGG or MetaCyc, so a group may be only a fragment of its pathway.

1. Alanine Racemase, EC 5.1.1.1
   L-alanine ⇌ D-alanine  (cytosol)
   Genes: 476272.5.128.peg

2. D-alanine--D-alanine ligase (EC 6.3.2.4)
   2 D-alanine + ATP → D-Alanyl-D-alanine + ADP + H+ + phosphate  (cytosol)
   Genes: 476272.5.peg.3138

3. Asparagine Synthase (Glutamine-Hydrolysing), EC 6.3.5.4
   L-aspartate + ATP + L-glutamine + H2O → L-asparagine + AMP + L-glutamate + H+ + Diphosphate  (cytosol)
   Genes: 476272.5.514_11.peg

4. L-Asparagine Amidohydrolase / Cyanoamino Acid Metabolism / Nitrogen Metabolism Ec:3.5.1.1 Ec:3.5.1.38
   L-asparagine + H2O → L-aspartate + Ammonium  (cytosol)
   Genes: 476272.5.1863_16.peg or 476272.5.1894_15.peg

5. asparagine synthetase, EC 6.3.1.1
   L-aspartate + ATP + Ammonium → AMP + L-asparagine + H+ + Diphosphate  (cytosol)
   Genes: 476272.5.929.peg

6. L-aspartase, EC 4.3.1.1
   L-aspartate → Fumarate + Ammonium  (cytosol)
   Genes: 476272.5.peg.2121

7. Aspartate Transaminase, EC 2.6.1.1
   2-Oxoglutarate + L-aspartate ⇌ Oxaloacetate + L-glutamate  (cytosol)
   Genes: 476272.5.1072.peg or 476272.5.1332.peg or 476272.5.1445.peg or 476272.5.1754.peg or 476272.5.1822.peg or 476272.5.1919.peg or 476272.5.2176.peg or 476272.5.336.peg or 476272.5.473.peg or 476272.5.673.peg or 476272.5.873.peg

Genes: 476272.5.peg.3138, 476272.5.128.peg, 476272.5.514_11.peg, 476272.5.929.peg, 476272.5.peg.2121, 476272.5.1072.peg, 476272.5.1332.peg, 476272.5.1445.peg, 476272.5.1754.peg, 476272.5.1822.peg, 476272.5.1919.peg, 476272.5.2176.peg, 476272.5.336.peg, 476272.5.473.peg, 476272.5.673.peg, 476272.5.873.peg, 476272.5.1863_16.peg, 476272.5.1894_15.peg

Subsystem: Alanine and Aspartate Metabolism